NAD metabolism in Klebsiella pneumoniae UHKPC23
Subsystem of AGORA2 Klebsiella pneumoniae UHKPC23, a genome-scale metabolic model of Klebsiella pneumoniae UHKPC23, version 2.01. It holds 24 reactions and 33 genes.
Reactions are grouped by the subsystem they have in other AGORA2 strains.

reaction | equation | compartment | EC | gene rule | PMID
ASPO1: L-aspartate oxidase | L-aspartate + Water + O2 → Hydrogen peroxide + Ammonium + Oxaloacetate | cytoplasm | 1.4.3.16 | WP_002914076.1 or HK30_RS03090 or WP_004152217.1 | -
ASPO2: L-aspartate oxidase | L-aspartate + Nicotinamide adenine dinucleotide → 2 proton + Iminoaspartate + Nicotinamide adenine dinucleotide - reduced | cytoplasm | 1.4.3.16 | WP_004151778.1 | -
QULNS: quinolinate synthase | Dihydroxyacetone phosphate + Iminoaspartate → 2 Water + hydrogenphosphate + quinolinate(2-) | cytoplasm | 4.1.99.- | 1284788.3.3348.peg | -
NNDPR: Nicotinate-Nucleotide Diphosphorylase (Carboxylating) | 2 proton + 5-Phospho-alpha-D-ribose 1-diphosphate + quinolinate(2-) → Carbon dioxide + Nicotinate D-ribonucleotide + Diphosphate | cytoplasm | 2.4.2.19 | 1284788.3.143.peg | -
NNATr: Nicotinate-Nucleotide Adenylyltransferase | ATP + proton + Nicotinate D-ribonucleotide → Deamino-NAD+ + Diphosphate | cytoplasm | 2.7.7.1, 2.7.7.18 | 1284788.3.513_4.peg | -
NADS1: NAD synthase (nh3) | ATP + Deamino-NAD+ + Ammonium → AMP + proton + Nicotinamide adenine dinucleotide + Diphosphate | cytoplasm | 6.3.1.5, 6.3.5.1 | 1284788.3.4251.peg | -
NADS2: NAD Synthase (Glutamine-Hydrolysing) | ATP + Deamino-NAD+ + L-glutamine + Water → AMP + L-glutamate + proton + Nicotinamide adenine dinucleotide + Diphosphate | cytoplasm | 6.3.5.1 | WP_004185139.1 | -
r0584: Deamino-NAD+ Nucleotidohydrolase | Deamino-NAD+ + Water ⇌ AMP + 2 proton + Nicotinate D-ribonucleotide | cytoplasm | 3.6.1.9 | WP_004198440.1 | -
NNDMBRT: Nicotinate-nucleotide dimethylbenzimidazole phosphoribosyltransferase | 5,6-Dimethylbenzimidazole + Nicotinate D-ribonucleotide → N1-(5-Phospho-alpha-D-ribosyl)-5,6-dimethylbenzimidazole + proton + Nicotinate | cytoplasm | 2.4.2.21 | WP_004151088.1 or HK30_RS00770 or HK30_RS26245 or WP_004151493.1 | -
NAPRT: NAPRTase | proton + Nicotinate + 5-Phospho-alpha-D-ribose 1-diphosphate → Nicotinate D-ribonucleotide + Diphosphate | cytoplasm | 2.4.2.11 | HK30_RS13640 or WP_002898217.1 | -
NT5C: Nicotinate D-Ribonucleotide Phosphohydrolase | Water + Nicotinate D-ribonucleotide → Nicotinate D-ribonucleoside + hydrogenphosphate | cytoplasm | 3.1.3.-, 3.1.3.5 | HK30_RS04640 or HK30_RS11625 | -
NP1_r: nucleotide phosphatase | proton + Nicotinate + alpha-D-Ribose 1-phosphate ⇌ Nicotinate D-ribonucleoside + hydrogenphosphate | cytoplasm | 2.4.2.1 | HK30_RS25285 or WP_002887789.1 | -
ASPO5: L-aspartate oxidase | L-aspartate + Fumarate → proton + Iminoaspartate + Succinate | cytoplasm | 1.4.3.16 | - | -
ASPO6: L-aspartate oxidase | L-aspartate + O2 → Hydrogen peroxide + proton + Iminoaspartate | cytoplasm | 1.4.3.16 | 1284788.3.4730.peg | -
L_ASPR: L-aspartate:nad[c]P+ oxidoreductase (deaminating) | L-aspartate + Nicotinamide adenine dinucleotide phosphate → 2 proton + Iminoaspartate + Nicotinamide adenine dinucleotide phosphate - reduced | cytoplasm | 1.4.1.21 | WP_004151778.1 | -
NADDP: NAD diphosphatase | Water + Nicotinamide adenine dinucleotide → AMP + 2 proton + NMN | cytoplasm | 3.6.1.22, 3.6.1.9 | WP_004198440.1 | -
NMNAT: nicotinamide-nucleotide adenylyltransferase | ATP + proton + NMN → Nicotinamide adenine dinucleotide + Diphosphate | cytoplasm | 2.7.7.1, 2.7.7.18 | HK30_RS25310 or HK30_RS24065 | -
NMNPH: NMN phosphatase | ADP + proton + NMN → ATP + N-Ribosylnicotinamide | cytoplasm | 3.1.3.2 | HK30_RS25310 or HK30_RS25470 | -
PNP: Purine-Nucleoside Phosphorylase | hydrogenphosphate + N-Ribosylnicotinamide ⇌ proton + Nicotinamide + alpha-D-Ribose 1-phosphate | cytoplasm | 2.4.2.-, 2.4.2.1 | HK30_RS25285 or WP_002887789.1 | -
NNAM: nicotinamidase | Water + Nicotinamide → Nicotinate + Ammonium | cytoplasm | 3.5.1.19 | WP_002898927.1 or HK30_RS10720 | -
NADK: NAD Kinase | ATP + Nicotinamide adenine dinucleotide → ADP + proton + Nicotinamide adenine dinucleotide phosphate | cytoplasm | 2.7.1.23 | HK30_RS08975 | -
NADK2: NAD kinase (dTTP) | dTTP + Nicotinamide adenine dinucleotide → dTDP + proton + Nicotinamide adenine dinucleotide phosphate | cytoplasm | 2.7.1.23 | HK30_RS08975 | -
NADPPPS: NADP phosphatase | Water + Nicotinamide adenine dinucleotide phosphate → Nicotinamide adenine dinucleotide + hydrogenphosphate | cytoplasm | 3.1.3.-, 3.1.3.1, 3.1.3.2 | WP_002911505.1 | -
THD1: NAD(P) transhydrogenase (B-specific) | Nicotinamide adenine dinucleotide + Nicotinamide adenine dinucleotide phosphate - reduced ⇌ Nicotinamide adenine dinucleotide - reduced + Nicotinamide adenine dinucleotide phosphate | cytoplasm | 1.6.1.1 | HK30_RS11700 or WP_002883016.1 or HK30_RS25125 or WP_002903386.1 or HK30_RS25130 | -